One subsystem of v4.1.2 (JBiaggi/GECKO), a genome-scale metabolic model of Yarrowia lipolytica: 58 reactions and 33 genes.

1. 4-hydroxy-L-threonine synthase, EC 4.2.3.1
   0.00379405 prot_Q6C0N3 + 4-(phosphonooxy)-L-threonine + H2O → 4-hydroxy-L-threonine + phosphate  (cytoplasm)
   Genes: YALI0F23221g
   Evidence: PMID 8082795
   Note: Reaction included due to bidirectional BLAST with S. cerevisiae gene, added by getModelFromHomology

2. aspartate kinase, EC 2.7.2.4
   0.0670277 prot_Q6C9F1 + ATP + L-aspartate → 4-phospho-L-aspartate + ADP  (cytoplasm)
   Genes: YALI0D11704g
   Evidence: PMID 9315655
   Note: Reaction included due to orthology and bidirectional BLAST with S. cerevisiae gene, added by getModelFromHomology

3. aspartate-semialdehyde dehydrogenase, EC 1.2.1.11
   0.0328973 prot_Q6C968 + 4-phospho-L-aspartate + H+ + NADPH → L-aspartate 4-semialdehyde + NADP(+) + phosphate  (cytoplasm)
   Genes: YALI0D13596g
   Evidence: PMID 2570346
   Note: Reaction included due to orthology and bidirectional BLAST with S. cerevisiae gene, added by getModelFromHomology

4. homoserine dehydrogenase (NADH), EC 1.1.1.3
   0.471693 prot_Q6CAP2 + H+ + L-aspartate 4-semialdehyde + NADH → L-homoserine + NAD  (cytoplasm)
   Genes: YALI0D01089g
   Evidence: PMID 8500624, 11341914
   Note: Reaction included due to orthology and bidirectional BLAST with S. cerevisiae gene, added by getModelFromHomology

5. homoserine kinase, EC 2.7.1.39
   0.260022 prot_Q6C1T8 + ATP + L-homoserine → ADP + H+ + O-phospho-L-homoserine  (cytoplasm)
   Genes: YALI0F13453g
   Evidence: PMID 8973190
   Note: Reaction included due to orthology and bidirectional BLAST with S. cerevisiae gene, added by getModelFromHomology

6. threonine synthase, EC 4.2.3.1
   0.00379405 prot_Q6C0N3 + H2O + O-phospho-L-homoserine → L-threonine + phosphate  (cytoplasm)
   Genes: YALI0F23221g
   Evidence: PMID 8082795
   Note: Reaction included due to bidirectional BLAST with S. cerevisiae gene, added by getModelFromHomology

7. L-threonine deaminase, EC 4.3.1.17, 4.3.1.19
   0.919921 prot_Q6C6D8 + L-threonine → 2-oxobutanoate + ammonium  (cytoplasm)
   Genes: YALI0E10307g
   Evidence: PMID 1628804
   Note: Reaction included due to bidirectional BLAST with S. cerevisiae gene, added by getModelFromHomology

8. threonine aldolase, EC 4.1.2.48
   0.250917 prot_Q6CG81 + L-threonine → acetaldehyde + L-glycine  (cytoplasm)
   Genes: YALI0A21417g
   Evidence: PMID 9151955
   Note: Reaction included due to orthology and bidirectional BLAST with S. cerevisiae gene, added by getModelFromHomology

9. glycine hydroxymethyltransferase (reversible), EC 2.1.2.1
   0.0230039 prot_Q6C859 + 5,10-methylenetetrahydrofolate + H2O + L-glycine → L-serine + THF  (cytoplasm)
   Genes: YALI0D22484g
   Evidence: PMID 8852837

10. cystathionine beta-synthase, EC 4.2.1.22
   0.750388 prot_Q6C6J2 + L-homocysteine + L-serine → H2O + L-cystathionine  (cytoplasm)
   Genes: YALI0E09108g
   Evidence: PMID 10766767
   Note: Reaction included due to orthology and bidirectional BLAST with S. cerevisiae gene, added by getModelFromHomology

11. cystathionine g-lyase, EC 4.4.1.1
   0.0953293 prot_Q6CAR4 + H2O + L-cystathionine → 2-oxobutanoate + ammonium + L-cysteine  (cytoplasm)
   Genes: YALI0D00605g
   Evidence: PMID 1577698

12. O-succinylhomoserine lyase (L-cysteine), EC 4.4.1.1
   0.0953293 prot_Q6CAR4 + L-cysteine + O-succinyl-L-homoserine → H+ + L-cystathionine + succinate  (cytoplasm)
   Genes: YALI0D00605g
   Evidence: PMID 8511969

13. cystathionine g-lyase, EC 4.4.1.1
   6.40393 prot_Q6C2Q9 + H2O + L-cystathionine → 2-oxobutanoate + ammonium + L-cysteine  (cytoplasm)
   Genes: YALI0F05874g
   Evidence: PMID 1577698

14. O-succinylhomoserine lyase (L-cysteine), EC 4.4.1.1
   77.2741 prot_Q6C2Q9 + L-cysteine + O-succinyl-L-homoserine → H+ + L-cystathionine + succinate  (cytoplasm)
   Genes: YALI0F05874g
   Evidence: PMID 8511969

15. O-succinylhomoserine lyase (L-cysteine) (reversible), EC 4.4.1.1
   0.0953293 prot_Q6CAR4 + H+ + L-cystathionine + succinate → L-cysteine + O-succinyl-L-homoserine  (cytoplasm)
   Genes: YALI0D00605g
   Evidence: PMID 8511969

16. O-succinylhomoserine lyase (L-cysteine) (reversible), EC 4.4.1.1
   6.40393 prot_Q6C2Q9 + H+ + L-cystathionine + succinate → L-cysteine + O-succinyl-L-homoserine  (cytoplasm)
   Genes: YALI0F05874g
   Evidence: PMID 8511969

17. glycine hydroxymethyltransferase, EC 2.1.2.1
   0.0230039 prot_Q6C859 + L-serine + THF → 5,10-methylenetetrahydrofolate + H2O + L-glycine  (cytoplasm)
   Genes: YALI0D22484g
   Evidence: PMID 8852837

18. glycine hydroxymethyltransferase (reversible), EC 2.1.2.1
   0.0224379 prot_Q6C5P5 + 5,10-methylenetetrahydrofolate + H2O + L-glycine → L-serine + THF  (cytoplasm)
   Genes: YALI0E16346g
   Evidence: PMID 8852837

19. glycine hydroxymethyltransferase, EC 2.1.2.1
   0.0224379 prot_Q6C5P5 + L-serine + THF → 5,10-methylenetetrahydrofolate + H2O + L-glycine  (cytoplasm)
   Genes: YALI0E16346g
   Evidence: PMID 8852837

20. L-Serine:glyoxylate aminotransferase (reversible), EC 2.6.1.45
   hydroxypyruvate + 0.0866942 prot_Q6C5N1 + L-glycine → glyoxylate + L-serine  (cytoplasm)
   Genes: YALI0E16643g
   Note: Reaction included from KEGG

21. alanine glyoxylate aminotransferase, EC 2.6.1.44
   0.0866942 prot_Q6C5N1 + glyoxylate + L-alanine → L-glycine + pyruvate  (cytoplasm)
   Genes: YALI0E16643g
   Note: Reaction included due to bidirectional BLAST with S. cerevisiae gene, added by getModelFromHomology

22. L-Serine:pyruvate aminotransferase, EC 2.6.1.51
   31.5471 prot_Q6C5N1 + L-serine + pyruvate → hydroxypyruvate + L-alanine  (cytoplasm)
   Genes: YALI0E16643g
   Note: Reaction included from KEGG

23. L-Serine:pyruvate aminotransferase (reversible), EC 2.6.1.51
   hydroxypyruvate + 0.0866942 prot_Q6C5N1 + L-alanine → L-serine + pyruvate  (cytoplasm)
   Genes: YALI0E16643g
   Note: Reaction included from KEGG

24. L-serine deaminase, EC 4.3.1.17, 4.3.1.19
   0.0165114 prot_Q6C6D8 + L-serine → ammonium + pyruvate  (cytoplasm)
   Genes: YALI0E10307g
   Evidence: PMID 2194168
   Note: Reaction included due to bidirectional BLAST with S. cerevisiae gene, added by getModelFromHomology

25. L-serine dehydrogenase, EC 1.1.1.381
   0.740808 prot_Q6CCQ8 + L-serine + NADP(+) → H+ + L-alpha-formylglycine + NADPH  (cytoplasm)
   Genes: YALI0C07414g
   Evidence: PMID 12535615
   Note: Reaction included due to orthology and bidirectional BLAST with S. cerevisiae gene, added by getModelFromHomology

26. tryptophan synthase (indoleglycerol phosphate), EC 4.2.1.20
   0.426928 prot_Q6C0G7 + 1-C-(indol-3-yl)glycerol 3-phosphate + L-serine → glyceraldehyde 3-phosphate + H2O + L-tryptophan  (cytoplasm)
   Genes: YALI0F24893g
   Evidence: PMID 6342605
   Note: Reaction included due to orthology and bidirectional BLAST with S. cerevisiae gene, added by getModelFromHomology

27. L-Serine:glyoxylate aminotransferase, EC 2.6.1.45
   0.100504 prot_Q6C5N1 + glyoxylate + L-serine → hydroxypyruvate + L-glycine  (cytoplasm)
   Genes: YALI0E16643g
   Note: Reaction included from KEGG

28. serine racemase, EC 5.1.1.18
   2.23098 prot_Q6CE17 + L-serine → D-serine  (cytoplasm)
   Genes: YALI0B19360g
   Note: Reaction included from KEGG

29. serine racemase (reversible), EC 5.1.1.18
   D-serine + 2.23098 prot_Q6CE17 → L-serine  (cytoplasm)
   Genes: YALI0B19360g
   Note: Reaction included from KEGG

30. homoserine dehydrogenase (NADP), EC 1.1.1.3
   0.471693 prot_Q6CAP2 + H+ + L-aspartate 4-semialdehyde + NADPH → L-homoserine + NADP(+)  (cytoplasm)
   Genes: YALI0D01089g
   Evidence: PMID 8500624
   Note: Reaction included due to orthology and bidirectional BLAST with S. cerevisiae gene, added by getModelFromHomology

31. L-allo-threonine dehydrogenase, EC 1.1.1.381
   0.154335 prot_Q6CCQ8 + L-allothreonine + NADP(+) → H+ + L-2-amino-3-oxobutanoate + NADPH  (cytoplasm)
   Genes: YALI0C07414g
   Evidence: PMID 12535615
   Note: Reaction included due to orthology and bidirectional BLAST with S. cerevisiae gene, added by getModelFromHomology

32. L-allo-threonine dehydrogenase (reversible), EC 1.1.1.381
   0.154335 prot_Q6CCQ8 + H+ + L-2-amino-3-oxobutanoate + NADPH → L-allothreonine + NADP(+)  (cytoplasm)
   Genes: YALI0C07414g
   Evidence: PMID 12535615
   Note: Reaction included due to orthology and bidirectional BLAST with S. cerevisiae gene, added by getModelFromHomology

33. L-allo-threonine aldolase, EC 4.1.2.48
   0.250917 prot_Q6CG81 + L-allothreonine → acetaldehyde + L-glycine  (cytoplasm)
   Genes: YALI0A21417g
   Evidence: PMID 9151955
   Note: Reaction included due to orthology and bidirectional BLAST with S. cerevisiae gene, added by getModelFromHomology

34. L-threonine deaminase, EC 4.3.1.19
   0.0562427 prot_Q6CAI4 [cytoplasm] + L-threonine [mitochondrion] → 2-oxobutanoate [mitochondrion] + ammonium [mitochondrion]
   Genes: YALI0D02497g
   Evidence: PMID 3289762
   Note: Reaction included due to orthology and bidirectional BLAST with S. cerevisiae gene, added by getModelFromHomology

35. pyruvate dehydrogenase, EC 1.2.4.1, 1.8.1.4, 2.3.1.12
   0.0248965 prot_Q6C0Y7 [cytoplasm] + 0.0205721 prot_Q6C4G4 [cytoplasm] + 0.0261443 prot_Q6C812 [cytoplasm] + 0.0303406 prot_Q6C8C6 [cytoplasm] + 0.0250149 prot_Q6CF67 [cytoplasm] + CoA [mitochondrion] + NAD [mitochondrion] + pyruvate [mitochondrion] → acetyl-CoA [mitochondrion] + CO2 [mitochondrion] + NADH [mitochondrion]
   Genes: YALI0E27005g and YALI0F20702g and YALI0D20768g and YALI0B09845g and YALI0D23683g
   Evidence: PMID 8433986
   Note: Reaction included due to orthology and bidirectional BLAST with S. cerevisiae gene, added by getModelFromHomology, manual curated grRules

36. tetrahydrofolate aminomethyltransferase, EC 1.4.4.2, 1.8.1.4, 2.1.2.10
   0.0135923 prot_Q6C340 [cytoplasm] + 0.00588184 prot_Q6C7J7 [cytoplasm] + 0.0164022 prot_Q6C8C6 [cytoplasm] + 0.0335583 prot_Q6CHE0 [cytoplasm] + 5,10-methenyl-THF [mitochondrion] + H2O [mitochondrion] → 5-formyltetrahydrofolic acid [mitochondrion] + H+ [mitochondrion]
   Genes: YALI0E00242g and YALI0F02849g and YALI0D20768g and YALI0A09856g
   Note: Reaction included due to orthology and bidirectional BLAST with S. cerevisiae gene, added by getModelFromHomology, manual curated grRules

37. sedoheptulose bisphosphatase, EC 3.1.3.37
   1.82646 prot_Q6C9Q2 + sedoheptulose 1,7-bisphosphate → phosphate + sedoheptulose 7-phosphate  (cytoplasm)
   Genes: YALI0D09229g
   Evidence: PMID 21663798, 22672422
   Note: Reaction included due to orthology and bidirectional BLAST with S. cerevisiae gene, added by getModelFromHomology

38. 5-aminolevulinate synthase, EC 2.3.1.37
   25.8515 prot_Q6CCW0 [cytoplasm] + H+ [mitochondrion] + L-glycine [mitochondrion] + succinyl-CoA [mitochondrion] → 5-aminolevulinate [mitochondrion] + CO2 [mitochondrion] + CoA [mitochondrion]
   Genes: YALI0C06083g
   Note: Reaction included due to orthology and bidirectional BLAST with S. cerevisiae gene, added by getModelFromHomology

39. diphosphoglyceromutase, EC 5.4.2.11
   0.0144439 prot_Q6CFX7 + 1,3-bisphospho-D-glycerate → 2,3-bisphospho-D-glyceric acid + H+  (cytoplasm)
   Genes: YALI0B02728g
   Evidence: PMID 6313356
   Note: Reaction included due to orthology and bidirectional BLAST with S. cerevisiae gene, added by getModelFromHomology

40. diphosphoglyceromutase (reversible), EC 5.4.2.11
   0.0144439 prot_Q6CFX7 + 2,3-bisphospho-D-glyceric acid + H+ → 1,3-bisphospho-D-glycerate  (cytoplasm)
   Genes: YALI0B02728g
   Evidence: PMID 6313356
   Note: Reaction included due to orthology and bidirectional BLAST with S. cerevisiae gene, added by getModelFromHomology

41. glycine cleavage system, EC 1.4.4.2, 1.8.1.4, 2.1.2.10
   0.0135923 prot_Q6C340 [cytoplasm] + 0.00588184 prot_Q6C7J7 [cytoplasm] + 0.0164022 prot_Q6C8C6 [cytoplasm] + 0.0335583 prot_Q6CHE0 [cytoplasm] + L-glycine [mitochondrion] + NAD [mitochondrion] + THF [mitochondrion] → 5,10-methylenetetrahydrofolate [mitochondrion] + ammonium [mitochondrion] + CO2 [mitochondrion] + NADH [mitochondrion]
   Genes: YALI0E00242g and YALI0F02849g and YALI0D20768g and YALI0A09856g
   Note: Reaction included due to orthology and bidirectional BLAST with S. cerevisiae gene, added by getModelFromHomology, manual curated grRules

42. glycine hydroxymethyltransferase (reversible), EC 2.1.2.1
   0.0230039 prot_Q6C859 [cytoplasm] + 5,10-methylenetetrahydrofolate [mitochondrion] + H2O [mitochondrion] + L-glycine [mitochondrion] → L-serine [mitochondrion] + THF [mitochondrion]
   Genes: YALI0D22484g
   Evidence: PMID 22672422, 8852837

43. glycine hydroxymethyltransferase, EC 2.1.2.1
   0.0230039 prot_Q6C859 [cytoplasm] + L-serine [mitochondrion] + THF [mitochondrion] → 5,10-methylenetetrahydrofolate [mitochondrion] + H2O [mitochondrion] + L-glycine [mitochondrion]
   Genes: YALI0D22484g
   Evidence: PMID 22672422, 8852837

44. glycine hydroxymethyltransferase (reversible), EC 2.1.2.1
   0.0224379 prot_Q6C5P5 [cytoplasm] + 5,10-methylenetetrahydrofolate [mitochondrion] + H2O [mitochondrion] + L-glycine [mitochondrion] → L-serine [mitochondrion] + THF [mitochondrion]
   Genes: YALI0E16346g
   Evidence: PMID 22672422, 8852837

45. glycine hydroxymethyltransferase, EC 2.1.2.1
   0.0224379 prot_Q6C5P5 [cytoplasm] + L-serine [mitochondrion] + THF [mitochondrion] → 5,10-methylenetetrahydrofolate [mitochondrion] + H2O [mitochondrion] + L-glycine [mitochondrion]
   Genes: YALI0E16346g
   Evidence: PMID 22672422, 8852837

46. glycine-cleavage complex (lipoamide), EC 1.4.4.2, 1.8.1.4, 2.1.2.10
   0.0188281 prot_Q6C340 [cytoplasm] + 0.00814758 prot_Q6C7J7 [cytoplasm] + 0.0227204 prot_Q6C8C6 [cytoplasm] + 0.0464852 prot_Q6CHE0 [cytoplasm] + H+ [mitochondrion] + L-glycine [mitochondrion] + lipoamide [mitochondrion] → CO2 [mitochondrion] + S(8)-aminomethyldihydrolipoamide [mitochondrion]
   Genes: YALI0E00242g and YALI0F02849g and YALI0D20768g and YALI0A09856g
   Note: Reaction included due to orthology and bidirectional BLAST with S. cerevisiae gene, added by getModelFromHomology, manual curated grRules

47. glycine-cleavage system (lipoamide), EC 1.4.4.2, 1.8.1.4, 2.1.2.10
   0.0135923 prot_Q6C340 [cytoplasm] + 0.00588184 prot_Q6C7J7 [cytoplasm] + 0.0164022 prot_Q6C8C6 [cytoplasm] + 0.0335583 prot_Q6CHE0 [cytoplasm] + S(8)-aminomethyldihydrolipoamide [mitochondrion] + THF [mitochondrion] → 5,10-methylenetetrahydrofolate [mitochondrion] + ammonium [mitochondrion] + dihydrolipoamide [mitochondrion]
   Genes: YALI0E00242g and YALI0F02849g and YALI0D20768g and YALI0A09856g
   Note: Reaction included due to orthology and bidirectional BLAST with S. cerevisiae gene, added by getModelFromHomology, manual curated grRules

48. glycine-cleavage complex (lipoamide), EC 1.2.4.2, 1.4.4.2, 1.8.1.4, 2.1.2.10, 2.3.1.61
   0.0135923 prot_Q6C340 [cytoplasm] + 0.00588184 prot_Q6C7J7 [cytoplasm] + 0.0164022 prot_Q6C8C6 [cytoplasm] + 0.0335583 prot_Q6CHE0 [cytoplasm] + dihydrolipoamide [mitochondrion] + NAD [mitochondrion] → H+ [mitochondrion] + lipoamide [mitochondrion] + NADH [mitochondrion]
   Genes: YALI0E00242g and YALI0F02849g and YALI0D20768g and YALI0A09856g
   Note: Reaction included due to orthology and bidirectional BLAST with S. cerevisiae gene, added by getModelFromHomology, manual curated grRules

49. oxoglutarate dehydrogenase (lipoamide), EC 1.2.4.2, 1.8.1.4, 2.3.1.61
   0.0486757 prot_Q6C3M8 [cytoplasm] + 0.0208967 prot_Q6C5L8 [cytoplasm] + 0.0227204 prot_Q6C8C6 [cytoplasm] + 2-oxoglutarate [mitochondrion] + H+ [mitochondrion] + lipoamide [mitochondrion] → CO2 [mitochondrion] + S(8)-succinyldihydrolipoamide [mitochondrion]
   Genes: YALI0E16929g and YALI0D20768g and YALI0E33517g
   Evidence: PMID 10224250
   Note: Reaction included due to bidirectional BLAST with S. cerevisiae gene, added by getModelFromHomology

50. oxoglutarate dehydrogenase (dihydrolipoamide S-succinyltransferase), EC 1.2.4.2, 1.8.1.4, 2.3.1.61
   0.0351397 prot_Q6C3M8 [cytoplasm] + 0.0150856 prot_Q6C5L8 [cytoplasm] + 0.0164022 prot_Q6C8C6 [cytoplasm] + CoA [mitochondrion] + S(8)-succinyldihydrolipoamide [mitochondrion] → dihydrolipoamide [mitochondrion] + succinyl-CoA [mitochondrion]
   Genes: YALI0E16929g and YALI0D20768g and YALI0E33517g
   Evidence: PMID 2178788
   Note: Reaction included due to bidirectional BLAST with S. cerevisiae gene, added by getModelFromHomology

51. glycine-cleavage complex (lipoylprotein), EC 1.4.4.2, 1.8.1.4, 2.1.2.10
   0.0135923 prot_Q6C340 [cytoplasm] + 0.00588184 prot_Q6C7J7 [cytoplasm] + 0.0164022 prot_Q6C8C6 [cytoplasm] + 0.0335583 prot_Q6CHE0 [cytoplasm] + H+ [mitochondrion] + L-glycine [mitochondrion] + lipoylprotein [mitochondrion] → CO2 [mitochondrion] + S(8)-aminomethyldihydrolipoylprotein [mitochondrion]
   Genes: YALI0E00242g and YALI0F02849g and YALI0D20768g and YALI0A09856g
   Note: Reaction included due to orthology and bidirectional BLAST with S. cerevisiae gene, added by getModelFromHomology, manual curated grRules

52. glycine-cleavage complex (lipoylprotein), EC 1.4.4.2, 1.8.1.4, 2.1.2.10
   0.0135923 prot_Q6C340 [cytoplasm] + 0.00588184 prot_Q6C7J7 [cytoplasm] + 0.0164022 prot_Q6C8C6 [cytoplasm] + 0.0335583 prot_Q6CHE0 [cytoplasm] + S(8)-aminomethyldihydrolipoylprotein [mitochondrion] + THF [mitochondrion] → 5,10-methylenetetrahydrofolate [mitochondrion] + ammonium [mitochondrion] + dihydrolipoylprotein [mitochondrion]
   Genes: YALI0E00242g and YALI0F02849g and YALI0D20768g and YALI0A09856g
   Note: Reaction included due to orthology and bidirectional BLAST with S. cerevisiae gene, added by getModelFromHomology, manual curated grRules

53. glycine-cleavage complex (lipoylprotein), EC 1.4.4.2, 1.8.1.4, 2.1.2.10
   0.0135923 prot_Q6C340 [cytoplasm] + 0.00588184 prot_Q6C7J7 [cytoplasm] + 0.0164022 prot_Q6C8C6 [cytoplasm] + 0.0335583 prot_Q6CHE0 [cytoplasm] + dihydrolipoylprotein [mitochondrion] + NAD [mitochondrion] → H+ [mitochondrion] + lipoylprotein [mitochondrion] + NADH [mitochondrion]
   Genes: YALI0E00242g and YALI0F02849g and YALI0D20768g and YALI0A09856g
   Note: Reaction included due to orthology and bidirectional BLAST with S. cerevisiae gene, added by getModelFromHomology, manual curated grRules

54. phosphoglycerate dehydrogenase, EC 1.1.1.399, 1.1.1.95
   0.0040746 prot_Q6C284 + 3-phosphoglycerate + NAD → 3-phospho-hydroxypyruvate + H+ + NADH  (cytoplasm)
   Genes: YALI0F09966g
   Evidence: PMID 12525494
   Note: Reaction included due to orthology and bidirectional BLAST with S. cerevisiae gene, added by getModelFromHomology

55. phosphoserine transaminase, EC 2.6.1.52
   4.65161 prot_Q6C2N1 + 3-phospho-hydroxypyruvate + L-glutamate → 2-oxoglutarate + 3-phospho-serine  (cytoplasm)
   Genes: YALI0F06468g
   Evidence: PMID 8017107
   Note: Reaction included due to orthology and bidirectional BLAST with S. cerevisiae gene, added by getModelFromHomology

56. phosphoserine phosphatase (L-serine), EC 3.1.3.3
   0.011364 prot_Q6CDX6 + 3-phospho-serine + H2O → L-serine + phosphate  (cytoplasm)
   Genes: YALI0B20438g
   Evidence: PMID 1326413
   Note: Reaction included due to orthology and bidirectional BLAST with S. cerevisiae gene, added by getModelFromHomology

57. phosphoglycerate mutase, EC 5.4.2.11
   0.0144439 prot_Q6CFX7 + 3-phosphoglycerate → 2-phospho-D-glyceric acid  (cytoplasm)
   Genes: YALI0B02728g
   Evidence: PMID 3033435
   Note: Reaction included due to orthology and bidirectional BLAST with S. cerevisiae gene, added by getModelFromHomology

58. phosphoglycerate mutase (reversible), EC 5.4.2.11
   0.0144439 prot_Q6CFX7 + 2-phospho-D-glyceric acid → 3-phosphoglycerate  (cytoplasm)
   Genes: YALI0B02728g
   Evidence: PMID 3033435
   Note: Reaction included due to orthology and bidirectional BLAST with S. cerevisiae gene, added by getModelFromHomology

Subsystem: Glycine, serine and threonine metabolism